Organism: Acidaminococcus fermentans DSM 20731
Category: Metabolite Pathway / Metabolic
Propagated by homology from SMP0002055

Summary
This pathway demonstrate the biosynthesis of thiazole moiety in E.coli K-12 strain and Salmonella enterica serovar Typhimurium. L-Tyrosine is generated from tyrosine biosynthesis. With S-Adenosylmethionine and NADPH, L-Tyrosine can be catalyzed into four different small molecules: 4-methylcatechol, dehydroglycine, 5'-deoxyadenosine and L-methionine as well as NADP by dehydroglycine synthase (encoded by thiH gene). Meanwhile, 1-deoxyxylulose-5-phosphate synthase (encoded by dxs gene) catalyzes pyruvic acid and D-Glyceraldehyde 3-phosphate into 1-Deoxy-D-xylulose 5-phosphate. The final reaction of the pathway is facilitated by thiazole synthase (encoded by thiG and thiH), which require a thiocarboxy-[ThiS-Protein], 1-deoxy-D-xylulose 5-phosphate and 2-iminoacetate to form 2-((2R,5Z)-2-Carboxy-4-methylthiazol-5(2H)-ylidene)ethyl phosphate for Thiamin Diphosphate Biosynthesis, as well as a ThiS sulfur-carrier protein and water.

Pathway: Thiazole Biosynthesis I (SMP0469053)